filtered-Reactions.tbl (DriesClose/Validation-PaRMMoSaHN): pyruvate fermentation to (R)-acetoin I
Organism: an organism or community that the file does not name
8 reactions and 6 genes.

1. (R)-Acetoin:NAD+ oxidoreductase, EC 1.1.1.303
   NAD + (-)-acetoin ⇌ H+ + NADH + DTYL  (cytosol)
   Genes: MAHDIM_00660

2. pyruvate:pyruvate acetaldehydetransferase (decarboxylating), EC 2.2.1.6, 4.1.3.18
   H+ + 2 Pyruvate → CO2 + ALCTT  (cytosol)
   Genes: (MAHDIM_06735 or MAHDIM_06895 or MAHDIM_11745) and MAHDIM_06900

3. 2-Acetolactate pyruvate-lyase (carboxylating), EC 2.2.1.6, 4.1.3.18
   ALCTT + TPP ⇌ Pyruvate + 2-Hydroxyethyl-ThPP  (cytosol)
   Genes: (MAHDIM_06735 or MAHDIM_06895 or MAHDIM_11745) and MAHDIM_06900

4. pyruvate:thiamin diphosphate acetaldehydetransferase (decarboxylating), EC 2.2.1.6, 4.1.3.18
   H+ + Pyruvate + TPP → CO2 + 2-Hydroxyethyl-ThPP  (cytosol)
   Genes: MAHDIM_00660 and (MAHDIM_00665 or MAHDIM_06900) and (MAHDIM_06735 or MAHDIM_06895 or MAHDIM_11745)

5. (S)-2-Aceto-2-hydroxybutanoate pyruvate-lyase (carboxylating), EC 2.2.1.6, 4.1.3.18
   2-Hydroxyethyl-ThPP + 2-Oxobutyrate ⇌ TPP + 2-Aceto-2-hydroxybutanoate  (cytosol)
   Genes: (MAHDIM_06735 or MAHDIM_06895 or MAHDIM_11745) and MAHDIM_06900

6. (S)-2-Acetolactate pyruvate-lyase (carboxylating), EC 2.2.1.6, 4.1.3.18
   TPP + (2S)-2-hydroxy-2-methyl-3-oxobutanoate ⇌ Pyruvate + 2-Hydroxyethyl-ThPP  (cytosol)
   Genes: (MAHDIM_06735 or MAHDIM_06895 or MAHDIM_11745) and MAHDIM_06900

7. pyruvate:2-oxobutanoate acetaldehydetransferase (decarboxylating), EC 2.2.1.6, 4.1.3.18
   H+ + Pyruvate + 2-Oxobutyrate → CO2 + 2-Aceto-2-hydroxybutanoate  (cytosol)
   Genes: (MAHDIM_06735 or MAHDIM_06895 or MAHDIM_11745) and MAHDIM_06900

8. pyruvate:pyruvate acetaldehydetransferase (decarboxylating), EC 2.2.1.6, 4.1.3.18
   H+ + 2 Pyruvate → CO2 + (2S)-2-hydroxy-2-methyl-3-oxobutanoate  (cytosol)
   Genes: (MAHDIM_06735 or MAHDIM_06895 or MAHDIM_11745) and MAHDIM_06900